One subsystem of AGORA2 Staphylococcus aureus subsp aureus 21252, a genome-scale metabolic model of Staphylococcus aureus subsp aureus 21252, version 2.01: 9 reactions and 9 genes.

reaction | equation | compartment | EC | gene rule | PMID
tRNA uracil 4-sulfurtransferase | Adenylyl-[ThiS protein] + S-sulfanylcysteine-[IscS protein] + NADPH <=> AMP + HS-[IscS protein] + NADP+ + Thiocarboxy-[ThiS protein] | cytosol | - | 904743.3.1829_21.peg | -
thiazole phosphate synthesis | ATP + L-cysteine + 1-deoxy-D-xylulose 5-phosphate + L-tyrosine => 4-Hydroxy-benzyl alcohol + 4-Methyl-5-(2-phosphoethyl)-thiazole + L-alanine + AMP + CO2 + H2O + H+ + Diphosphate | cytosol | - | unknown genes and SA21252_RS06480 and unknown genes | -
thiamine-phosphate diphosphorylase | 2-Methyl-4-amino-5-hydroxymethylpyrimidine diphosphate + 4-Methyl-5-(2-phosphoethyl)-thiazole + H+ => Diphosphate + Thiamin monophosphate | cytosol | 2.5.1.3 | SA21252_RS14695 | -
Thiamine-phosphate diphosphorylase | 2-Methyl-4-amino-5-hydroxymethylpyrimidine diphosphate + 4-Methyl-5-[2-(phosphonooxy)ethyl]-1,3-thiazole-2-carboxylate + 2 H+ <=> CO2 + Diphosphate + Thiamin monophosphate | cytosol | - | 904743.3.2093_5.peg | -
Thiamin Pyrophosphokinase (Ec 2.7.6.2) | ATP + Thiamin => AMP + H+ + Thiamine diphosphate | cytosol | 2.7.6.2 | SA21252_RS07180 | -
thiaminase | H2O + Thiamin => 4-Amino-5-hydroxymethyl-2-methylpyrimidine + 4-Methyl-5-(2-hydroxyethyl)-thiazole + H+ | cytosol | 3.5.99.2 | SA21252_RS14710 | -
hydroxymethylpyrimidine kinase (ATP) | 4-Amino-5-hydroxymethyl-2-methylpyrimidine + ATP => 4-Amino-2-methyl-5-phosphomethylpyrimidine + ADP + H+ | cytosol | 2.7.1.49 | SA21252_RS14705 | -
phosphomethylpyrimidine kinase | 4-Amino-2-methyl-5-phosphomethylpyrimidine + ATP => 2-Methyl-4-amino-5-hydroxymethylpyrimidine diphosphate + ADP | cytosol | 2.7.4.7 | 904743.3.2095_18.peg | -
hydroxyethylthiazole kinase | 4-Methyl-5-(2-hydroxyethyl)-thiazole + ATP => 4-Methyl-5-(2-phosphoethyl)-thiazole + ADP + H+ | cytosol | 2.7.1.50 | SA21252_RS14700 | -

Subsystem: Thiamine metabolism